AGORA2 Enterococcus faecalis UAA903: Glutamate metabolism
Organism: Enterococcus faecalis UAA903
7 reactions and 8 genes.

- D-Glutamate <-> L-glutamate in the cytosol. glutamate racemase (EC 5.1.1.3), encoded by 1157372.3.1096.peg.
- 2-Oxoglutarate + L-alanine <-> L-glutamate + Pyruvate in the cytosol. L-Alanine Transaminase (EC 2.6.1.2), encoded by 1157372.3.1284.peg.
- ATP + L-glutamate + Ammonium -> ADP + L-glutamine + H+ + phosphate in the cytosol. Glutamine Synthetase (EC 6.3.1.2), encoded by 1157372.3.1866_18.peg.
- 2 L-glutamate + NADP+ <-> 2-Oxoglutarate + L-glutamine + H+ + NADPH in the cytosol. L-Glutamate:NADP+ oxidoreductase (transaminating) (EC 1.4.1.13), encoded by (SCK_RS13975 or SCK_RS14075) and unknown gene.
- L-glutamate + H2O + NADP+ <-> 2-Oxoglutarate + H+ + NADPH + Ammonium in the cytosol. glutamate dehydrogenase (NADP) (EC 1.4.1.4), encoded by 1157372.3.1386_8.peg.
- 2-Oxoglutarate + L-glutamine + H+ + NADH -> 2 L-glutamate + NAD+ in the cytosol. glutamate synthase (NADH2) (EC 1.4.1.13), encoded by 1157372.3.2106_2.peg or 1157372.3.2127_2.peg.
- 1-Pyrroline-5-carboxylate + 2 H2O + NAD+ -> L-glutamate + H+ + NADH in the cytosol. 1-pyrroline-5-carboxylate dehydrogenase (EC 1.5.1.12), no gene assigned.

Genes: 1157372.3.1284.peg, 1157372.3.1866_18.peg, 1157372.3.1386_8.peg, SCK_RS13975, SCK_RS14075, 1157372.3.1096.peg, 1157372.3.2106_2.peg, 1157372.3.2127_2.peg